Thiamine metabolism in Escherichia coli O104 H4 str 11 4404
Subsystem of AGORA2 Escherichia coli O104 H4 str 11 4404, a genome-scale metabolic model of Escherichia coli O104 H4 str 11 4404, version 2.01. It holds 15 reactions and 23 genes.

1. 4-amino-5-hydroxymethyl-2-methylpyrimidine synthetase
   5-amino-1-(5-phospho-D-ribosyl)imidazole + H2O => 4-Amino-5-hydroxymethyl-2-methylpyrimidine + glycolaldehyde + 0.5 O2 + phosphate  (cytosol)
   Genes: EUHG_RS11740

2. hydroxymethylpyrimidine kinase (ATP), EC 2.7.1.49
   4-Amino-5-hydroxymethyl-2-methylpyrimidine + ATP => 4-Amino-2-methyl-5-phosphomethylpyrimidine + ADP + H+  (cytosol)
   Genes: EUHG_RS21805

3. phosphomethylpyrimidine kinase, EC 2.7.4.7
   4-Amino-2-methyl-5-phosphomethylpyrimidine + ATP => 2-Methyl-4-amino-5-hydroxymethylpyrimidine diphosphate + ADP  (cytosol)
   Genes: 1068614.3.716_18.peg

4. thiamine-phosphate diphosphorylase, EC 2.5.1.3
   2-Methyl-4-amino-5-hydroxymethylpyrimidine diphosphate + 4-Methyl-5-(2-phosphoethyl)-thiazole + H+ => Diphosphate + Thiamin monophosphate  (cytosol)
   Genes: EUHG_RS11745

5. Thiamin Phosphatase, EC 3.1.3.1, 3.1.3.100, 3.1.3.2
   H2O + Thiamin monophosphate => phosphate + Thiamin  (cytosol)
   Genes: WP_001299673.1

6. thiamine kinase, EC 2.7.1.89
   ATP + Thiamin => ADP + H+ + Thiamin monophosphate  (cytosol)
   Genes: EUHG_RS03205 or WP_001116554.1

7. thiamine-phosphate kinase, EC 2.7.4.16
   ATP + Thiamin monophosphate => ADP + Thiamine diphosphate  (cytosol)
   Genes: EUHG_RS07470 or WP_000742107.1

8. Thiamine-phosphate diphosphorylase
   2-Methyl-4-amino-5-hydroxymethylpyrimidine diphosphate + 4-Methyl-5-[2-(phosphonooxy)ethyl]-1,3-thiazole-2-carboxylate + 2 H+ <=> CO2 + Diphosphate + Thiamin monophosphate  (cytosol)
   Genes: 1068614.3.2824_5.peg

9. thiaminase, EC 3.5.99.2
   H2O + Thiamin => 4-Amino-5-hydroxymethyl-2-methylpyrimidine + 4-Methyl-5-(2-hydroxyethyl)-thiazole + H+  (cytosol)
   Genes: EUHG_RS06280 or WP_000766907.1 or WP_001237072.1

10. hydroxyethylthiazole kinase, EC 2.7.1.50
   4-Methyl-5-(2-hydroxyethyl)-thiazole + ATP => 4-Methyl-5-(2-phosphoethyl)-thiazole + ADP + H+  (cytosol)
   Genes: WP_001195605.1 or EUHG_RS21800

11. 4-amino-2-methyl-5-phosphomethylpyrimidine synthetase
   5-amino-1-(5-phospho-D-ribosyl)imidazole + H2O + NAD+ => 4-Amino-2-methyl-5-phosphomethylpyrimidine + 2 Formate + 3 H+ + NADH  (cytosol)

12. 4-amino-2-methyl-5-phosphomethylpyrimidine synthetase
   5-amino-1-(5-phospho-D-ribosyl)imidazole + S-Adenosyl-L-methionine => 4-Amino-2-methyl-5-phosphomethylpyrimidine + carbon monoxide + 5-Deoxyadenosine + Formate + 2 H+ + L-methionine  (cytosol)
   Genes: 1068614.3.2825_16.peg

13. tRNA uracil 4-sulfurtransferase
   Adenylyl-[ThiS protein] + S-sulfanylcysteine-[IscS protein] + NADPH <=> AMP + HS-[IscS protein] + NADP+ + Thiocarboxy-[ThiS protein]  (cytosol)
   Genes: 1068614.3.3755_21.peg

14. Thiazole synthase
   1-deoxy-D-xylulose 5-phosphate + Iminoglycine + Thiocarboxy-[ThiS protein] <=> 2-[(2R,5Z)-2-Carboxy-4-methylthiazol-5(2H)-ylidene]ethyl phosphate + 2 H2O + H+ + [ThiS protein]  (cytosol)
   Genes: 1068614.3.2821.peg

15. thiazole phosphate synthesis
   ATP + L-cysteine + 1-deoxy-D-xylulose 5-phosphate + L-tyrosine => 4-Hydroxy-benzyl alcohol + 4-Methyl-5-(2-phosphoethyl)-thiazole + L-alanine + AMP + CO2 + H2O + H+ + Diphosphate  (cytosol)
   Genes: EUHG_RS11750 and unknown gene and (WP_001166230.1 or EUHG_RS11755) and WP_000144575.1 and unknown gene and EUHG_RS11760